AGORA2 Salmonella enterica subsp enterica serovar Newport str JS09102: Others
Organism: Salmonella enterica subsp enterica serovar Newport str JS09102
7 reactions and 10 genes.

reaction | equation | compartment | EC | gene rule | PMID
Carnityl-CoA dehydratse | L-Carnitinyl-CoA <=> crotonobetainyl-CoA + H2O | cytosol | 4.2.1.149 | WP_000004385.1 or G209_RS39835 | -
2,3-dihydroxybenzoate adenylate synthase | 2,3-Dihydroxybenzoate + ATP + H+ => (2,3-Dihydroxybenzoyl)adenylate + Diphosphate | cytosol | 2.7.7.58 | G209_RS47240 | -
Protein arginine iminohydrolase | L-Arginyl-Protein + H2O + H+ <=> Ammonium + Protein L-citrulline | cytosol | - | G209_RS42260 | -
NADPH protein-disulfide oxidoreductase | NADP+ + Protein dithiol <=> H+ + NADPH + Protein disulfide | cytosol | - | G209_RS36480 | -
Tricarballylate oxidase | Ubiquinone-8 + Tricarballylate => cis-Aconitate + Ubiquinol-8 | cytosol | - | G209_RS44230 and G209_RS44235 | -
triphosphoribosyl-dephospho-CoA synthase | ATP + Dephospho-CoA + H+ <=> Adenine + 2-(5-triphosphoribosyl)-3-dephospho-CoA | cytosol | - | G209_RS41105 or WP_000706208.1 | -
Peptide-methionine thioredoxin-disulfide S-oxidoreductase | H2O + Peptide-L-methionine + Oxidized thioredoxin <=> Peptide-L-methionine (R)-S-oxide + Reduced thioredoxin | cytosol | - | G209_RS28620 | -

Genes: WP_000004385.1, G209_RS39835, G209_RS47240, G209_RS42260, G209_RS36480, G209_RS44230, G209_RS44235, G209_RS41105, WP_000706208.1, G209_RS28620